One subsystem of Path2Models BMID000000140361, a genome-scale metabolic model of Leptospira interrogans serogroup Icterohaemorrhagiae serovar copenhageni (strain Fiocruz L1-130): 22 reactions and 18 genes.
The model assigns no subsystems; reactions are grouped by the KEGG pathway of their KEGG reaction, so a group may be only a fragment of its pathway. Arrows are two-way because the pipeline did not curate directions.

- H(+) + alpha-D-glucose 6-phosphate(2-) + ADP <-> ATP + alpha-D-glucose in the intracellular. ATP:alpha-D-glucose 6-phosphotransferase (EC 2.7.1.1, 2.7.1.2), encoded by LIC_RS11820 [LIC12312]. KEGG R01786.
- H2O + alpha-D-glucose 6-phosphate(2-) <-> phosphate + alpha-D-glucose in the intracellular. alpha-D-Glucose 6-phosphate phosphohydrolase (EC 3.1.3.9), encoded by LIC_RS11820 [LIC12312]. KEGG R01788.
- H(+) + diphosphate(3-) + UDP-D-glucose(2-) <-> H(+) + UTP (3-) + alpha-D-glucose 1-phosphate(2-) in the intracellular. UTP:alpha-D-glucose-1-phosphate uridylyltransferase (EC 2.7.7.9), encoded by LIC_RS19010 [LIC20199] or MetaCyc_GHQI_3682_MONOMER. KEGG R00289.
- alpha-D-galactose 1-phosphate(2-) + UDP-D-glucose(2-) <-> alpha-D-glucose 1-phosphate(2-) + UDP-alpha-D-galactose in the intracellular. UDP-glucose:alpha-D-galactose-1-phosphate uridylyltransferase (EC 2.7.7.12), no gene assigned. KEGG R00955.
- alpha-D-glucose 6-phosphate(2-) <-> alpha-D-glucose 1-phosphate(2-) in the intracellular. alpha-D-Glucose 1-phosphate 1,6-phosphomutase (EC 5.4.2.10, 5.4.2.2, 5.4.2.5, 5.4.2.6, 5.4.2.8), encoded by MetaCyc_GHQI_1761_MONOMER. KEGG R00959.
- UDP-D-glucose(2-) <-> UDP-alpha-D-galactose in the intracellular. UDP-glucose 4-epimerase (EC 5.1.3.2), encoded by LIC_RS10975 [LIC12149] or LIC_RS11240 [LIC12202] or galE [LIC13153] or MetaCyc_GHQI_2133_MONOMER or MetaCyc_GHQI_2141_MONOMER or MetaCyc_GHQI_2169_MONOMER or MetaCyc_GHQI_2192_MONOMER or MetaCyc_GHQI_2195_MONOMER or MetaCyc_GHQI_3144_MONOMER. KEGG R00291.
- UDP-alpha-D-galactose <-> UDP-alpha-D-galactofuranose in the intracellular. UDP-D-galactopyranose furanomutase (EC 5.4.99.9), no gene assigned. KEGG R00505.
- 2 H(+) + D-tagatose 1,6-bisphosphate + UDP <-> UTP (3-) + D-tagatofuranose 6-phosphate(2-) in the intracellular. UTP:D-Tagatose 6-phosphate 1-phosphotransferase (EC 2.7.1.11), encoded by LIC_RS18435 [LIC20088]. KEGG R03238.
- H(+) + D-tagatose 1,6-bisphosphate + ADP <-> ATP + D-tagatofuranose 6-phosphate(2-) in the intracellular. ATP:D-tagatose-6-phosphate 1-phosphotransferase (EC 2.7.1.11, 2.7.1.144, 2.7.1.145, 2.7.1.56), encoded by LIC_RS18435 [LIC20088]. KEGG R03236.
- 2 H(+) + D-tagatose 1,6-bisphosphate + CDP <-> CTP(3-) + D-tagatofuranose 6-phosphate(2-) in the intracellular. CTP:D-Tagatose 6-phosphate 1-phosphotransferase (EC 2.7.1.11), encoded by LIC_RS18435 [LIC20088]. KEGG R03237.
- 2 H(+) + D-tagatose 1,6-bisphosphate + IDP <-> ITP(3-) + D-tagatofuranose 6-phosphate(2-) in the intracellular. ITP:D-Tagatose 6-phosphate 1-phosphotransferase (EC 2.7.1.11), encoded by LIC_RS18435 [LIC20088]. KEGG R03239.
- H2O + raffinose <-> sucrose + D-galactopyranose in the intracellular. Raffinose galactohydrolase (EC 3.2.1.22), encoded by LIC_RS05875 [LIC11140]. KEGG R01103, R06070.
- raffinose + D-galactopyranose <-> stachyose + H2O in the intracellular. R03634 (EC 3.2.1.22), encoded by LIC_RS05875 [LIC11140]. KEGG R03634, R06152.
- melibiose + D-galactopyranose <-> manninotriose + H2O in the intracellular. R05549 (EC 3.2.1.22), encoded by LIC_RS05875 [LIC11140]. KEGG R05549, R06096.
- H2O + 3-beta-D-galactosyl-sn-glycerol <-> alditol + D-galactopyranose in the intracellular. Galactosylglycerol galactohydrolase (EC 3.2.1.22), encoded by LIC_RS05875 [LIC11140]. KEGG R01104.
- H2O + Epimelibiose <-> D-mannopyranose + D-galactopyranose in the intracellular. Epimelibiose galactohydrolase (EC 3.2.1.22), encoded by LIC_RS05875 [LIC11140]. KEGG R01329, R06142.
- H2O + 1-O-β-D-glucopyranosyl-D-mannitol <-> D-glucitol + D-galactopyranose in the intracellular. Melibiitol galactohydrolase (EC 3.2.1.22), encoded by LIC_RS05875 [LIC11140]. KEGG R02926.
- H2O + alpha-D-galactosyl-(1->3)-1D-myo-inositol <-> myo-inositol + D-galactopyranose in the intracellular. 3-O-alpha-D-Galactosyl-1D-myo-inositol galactohydrolase (EC 3.2.1.22), encoded by LIC_RS05875 [LIC11140]. KEGG R01194, R06093.
- H(+) + alpha-D-galactose 1-phosphate(2-) + ADP <-> ATP + D-galactopyranose in the intracellular. ATP:D-galactose 1-phosphotransferase (EC 2.7.1.6), encoded by galK [LIC13104]. KEGG R01092.
- H2O + galactan <-> galactan + D-galactopyranose in the intracellular. Galactan galactohydrolase (EC 3.2.1.23), encoded by LIC_RS00160 [LIC10031]. KEGG R01105, R06202.
- melibiose + H2O <-> D-glucopyranose + D-galactopyranose in the intracellular. melibiose galactohydrolase (EC 3.2.1.20, 3.2.1.22), encoded by LIC_RS05875 [LIC11140]. KEGG R01101, R06091.
- sucrose + H2O <-> beta-D-fructofuranose + D-glucopyranose in the intracellular. sucrose glucohydrolase (EC 3.2.1.10, 3.2.1.20, 3.2.1.26, 3.2.1.48), encoded by LIC_RS05760 [LIC11117]. KEGG R00801, R06087.

Subsystem: Galactose metabolism